Bacteroides (TobyL98/RP2_gutFBA): Nucleotide interconversion
Organism: Phocaeicola vulgatus ATCC 8482
68 reactions and 35 genes.

1. 2,3-Cyclic UMP 3-nucleotidohydrolase
   Water + 2',3'-cyclic UMP(1-) => proton + 3'-UMP(2-)  (cytosol)
   Genes: 435590.12.peg.2224 or 435590.12.peg.2901

2. 2,3-Cyclic CMP 3-nucleotidohydrolase
   Water + 2,3-Cyclic CMP => proton + 3-cmp  (cytosol)
   Genes: 435590.12.peg.2224 or 435590.12.peg.2901

3. 2,3-Cyclic AMP 3-nucleotidohydrolase
   Water + 2,3-Cyclic AMP => proton + 3'-AMP(2-)  (cytosol)
   Genes: 435590.12.peg.2224 or 435590.12.peg.2901

4. 2,3-Cyclic GMP 3-nucleotidohydrolase
   Water + 2,3-Cyclic GMP => proton + 3-GMP  (cytosol)
   Genes: 435590.12.peg.2224 or 435590.12.peg.2901

5. adenylate kinase, EC 2.7.4.3
   ATP + AMP <=> 2 ADP  (cytosol)
   Genes: 435590.12.peg.1803 or 435590.12.peg.1804

6. adenylate kinase (Inorganic triphosphate), EC 2.7.4.3
   AMP + triphosphate(5-) <=> Diphosphate + ADP  (cytosol)
   Genes: 435590.12.peg.1803 or 435590.12.peg.1804

7. adentylate kinase (GTP), EC 2.7.4.10, 2.7.4.4
   AMP + GTP <=> ADP + GDP  (cytosol)
   Genes: 435590.12.peg.1803 or 435590.12.peg.1804

8. ADPribose diphosphatase, EC 3.6.1.13
   Water + ADPribose => 2 proton + AMP + alpha-D-Ribose 5-phosphate  (cytosol)
   Genes: 435590.12.peg.3468

9. adenylyl-selenate kinase, EC 2.7.1.25
   ATP + Adenylylselenate => proton + ADP + 3'-Phosphoadenylylselenate  (cytosol)
   Genes: 435590.12.peg.446

10. adenylosuccinate synthase, EC 6.3.4.4
   GTP + L-aspartate(1-) + IMP => 2 proton + hydrogenphosphate + GDP + N6-(1,2-Dicarboxyethyl)-AMP  (cytosol)
   Genes: 435590.12.peg.2154

11. AMP nucleosidase, EC 3.2.2.4
   Water + AMP => Adenine + alpha-D-Ribose 5-phosphate  (cytosol)
   Genes: 435590.12.peg.3526

12. purine-nucleoside phosphorylase (Adenosine), EC 2.4.2.1
   hydrogenphosphate + Adenosine <=> Adenine + alpha-D-Ribose 1-phosphate  (cytosol)
   Genes: 435590.12.peg.3891 or 435590.12.peg.1725

13. purine-nucleoside phosphorylase (Xanthosine), EC 2.4.2.-, 2.4.2.1
   hydrogenphosphate + xanthosine <=> Xanthine + alpha-D-Ribose 1-phosphate  (cytosol)
   Genes: 435590.12.peg.3891 or 435590.12.peg.1725

14. 3',5'-bisphosphate nucleotidase, EC 3.1.3.7, 3.1.3.97
   Water + adenosine 3',5'-bismonophosphate(4-) => hydrogenphosphate + AMP  (cytosol)
   Genes: 435590.12.peg.448

15. ATPcytidine 5-phosphotransferase, EC 2.7.1.213, 2.7.1.48
   ATP + Cytidine => proton + ADP + CMP  (cytosol)
   Genes: 435590.12.peg.1527 or 435590.12.peg.2513

16. cytidine kinase (GTP), EC 2.7.1.213, 2.7.1.48
   GTP + Cytidine => proton + GDP + CMP  (cytosol)
   Genes: 435590.12.peg.1527 or 435590.12.peg.2513

17. cytidylate kinase (CMP), EC 2.7.4.14, 2.7.4.25
   ATP + CMP <=> ADP + CDP  (cytosol)
   Genes: 435590.12.peg.283 or 435590.12.peg.2071

18. adenylate kinase (CTP)
   AMP + CTP <=> ADP + CDP  (cytosol)
   Genes: 435590.12.peg.1803 or 435590.12.peg.1804

19. nucleoside-diphosphate kinase (ATP:CDP), EC 2.7.4.6
   ATP + CDP <=> ADP + CTP  (cytosol)
   Genes: 435590.12.peg.499

20. ribonucleoside-triphosphate reductase (CTP), EC 1.17.4.2
   CTP + Reduced thioredoxin => Water + dCTP + Oxidized thioredoxin  (cytosol)
   Genes: 435590.12.peg.3314 or 435590.12.peg.1776

21. adenylate kinase (dCTP)
   AMP + dCTP <=> ADP + dCDP  (cytosol)
   Genes: 435590.12.peg.1803 or 435590.12.peg.1804

22. cytidylate kinase (dCMP), EC 2.7.4.13, 2.7.4.14, 2.7.4.25
   ATP + dCMP <=> ADP + dCDP  (cytosol)
   Genes: 435590.12.peg.283 or 435590.12.peg.2071

23. nucleoside-diphosphate kinase (ATP:dCDP), EC 2.7.4.6
   ATP + dCDP <=> ADP + dCTP  (cytosol)
   Genes: 435590.12.peg.499

24. ribonucleoside-diphosphate reductase (CDP), EC 1.17.4.1
   CDP + Reduced thioredoxin => Water + dCDP + Oxidized thioredoxin  (cytosol)
   Genes: 435590.12.peg.3305 or 435590.12.peg.3306

25. deoxyguanylate kinase (dGMP:ATP), EC 2.7.4.12, 2.7.4.13, 2.7.4.8
   ATP + dGMP <=> ADP + dGDP  (cytosol)
   Genes: 435590.12.peg.1765

26. adenylate kinase (dGTP)
   AMP + dGTP <=> ADP + dGDP  (cytosol)
   Genes: 435590.12.peg.1803 or 435590.12.peg.1804

27. Nucleoside-diphosphate kinase (ATP:dGDP), EC 2.7.4.6
   ATP + dGDP <=> ADP + dGTP  (cytosol)
   Genes: 435590.12.peg.499

28. deoxyuridine kinase (ATP:Deoxyuridine), EC 2.7.1.145, 2.7.1.21
   ATP + Deoxyuridine => proton + ADP + dUMP  (cytosol)
   Genes: 435590.12.peg.1963

29. thymidylate synthase, EC 2.1.1.45
   dUMP + 5,10-Methylenetetrahydrofolate => 7,8-Dihydrofolate + dTMP  (cytosol)
   Genes: 435590.12.peg.2084

30. dTMP kinase, EC 2.7.4.12, 2.7.4.13, 2.7.4.9
   ATP + dTMP => ADP + dTDP  (cytosol)

31. adenylate kinase (dTTP)
   AMP + dTTP <=> ADP + dTDP  (cytosol)
   Genes: 435590.12.peg.1803 or 435590.12.peg.1804

32. nucleoside-diphosphate kinase (ATP:dTDP), EC 2.7.4.6
   ATP + dTDP <=> ADP + dTTP  (cytosol)
   Genes: 435590.12.peg.499

33. Nucleoside triphosphate pyrophosphorylase (dttp), EC 3.6.1.19, 3.6.1.9
   Water + dTTP => proton + Diphosphate + dTMP  (cytosol)

34. ATP:dUMP phosphotransferase
   ATP + dUMP <=> ADP + dUDP  (cytosol)
   Genes: 435590.12.peg.2004

35. adenylate kinase (dUTP)
   AMP + dUTP <=> ADP + dUDP  (cytosol)
   Genes: 435590.12.peg.1803 or 435590.12.peg.1804

36. Nucleoside-diphosphate kinase (ATP:dUDP), EC 2.7.4.6
   ATP + dUDP <=> ADP + dUTP  (cytosol)
   Genes: 435590.12.peg.499

37. deoxyuridine phosphorylase, EC 2.4.2.1, 2.4.2.2, 2.4.2.3
   hydrogenphosphate + Deoxyuridine <=> 2-Deoxy-D-ribose 1-phosphate + uracil  (cytosol)
   Genes: 435590.12.peg.3891 or 435590.12.peg.1725

38. IMP dehydrogenase, EC 1.1.1.205
   Water + Nicotinamide adenine dinucleotide + IMP => proton + Nicotinamide adenine dinucleotide - reduced + Xanthosine 5'-phosphate  (cytosol)
   Genes: 435590.12.peg.456

39. GMP synthase, EC 6.3.5.2
   Water + ATP + L-glutamine + Xanthosine 5'-phosphate => 2 proton + L-glutamate(1-) + AMP + Diphosphate + GMP  (cytosol)
   Genes: 435590.12.peg.3822 or 435590.12.peg.3823

40. guanylate kinase (GMP:ATP), EC 2.7.4.8
   ATP + GMP <=> ADP + GDP  (cytosol)
   Genes: 435590.12.peg.1765

41. guanylate kinase (GMPdATP), EC 2.7.4.8
   dATP + GMP <=> GDP + dADP  (cytosol)
   Genes: 435590.12.peg.1765

42. adenylate kinase (dATP)
   AMP + dATP <=> ADP + dADP  (cytosol)
   Genes: 435590.12.peg.1803 or 435590.12.peg.1804

43. Nucleoside-diphosphate kinase (ATP:dADP), EC 2.7.4.6
   ATP + dADP <=> ADP + dATP  (cytosol)
   Genes: 435590.12.peg.499

44. ATP:AMP phosphotransferase Purine metabolism EC:2.7.4.11
   ATP + dAMP(2-) <=> ADP + dADP  (cytosol)
   Genes: 435590.12.peg.1803 or 435590.12.peg.1804

45. 5'-nucleotidase (GMP), EC 3.1.3.5
   Water + GMP => hydrogenphosphate + Guanosine  (cytosol)
   Genes: 435590.12.peg.153 or 435590.12.peg.154 or 435590.12.peg.2901

46. 5'-nucleotidase (XMP), EC 3.1.3.5
   Water + Xanthosine 5'-phosphate => hydrogenphosphate + xanthosine  (cytosol)
   Genes: 435590.12.peg.153 or 435590.12.peg.154 or 435590.12.peg.2901

47. nucleoside-diphosphate kinase (ATP:GDP), EC 2.7.4.6
   ATP + GDP <=> GTP + ADP  (cytosol)
   Genes: 435590.12.peg.499

48. nucleoside-diphosphate kinase (ATP:UDP), EC 2.7.4.6
   ATP + UDP <=> ADP + UTP  (cytosol)
   Genes: 435590.9.peg.481

49. CTP synthase (NH3), EC 6.3.4.2
   ATP + Ammonium + UTP => 2 proton + hydrogenphosphate + ADP + CTP  (cytosol)
   Genes: 435590.12.peg.3568

50. UTPcytidine 5-phosphotransferase
   UTP + Cytidine => proton + CMP + UDP  (cytosol)
   Genes: 435590.12.peg.1527 or 435590.12.peg.2513

51. ribonucleoside-triphosphate reductase (UTP), EC 1.17.4.2
   Reduced thioredoxin + UTP => Water + dUTP + Oxidized thioredoxin  (cytosol)
   Genes: 435590.12.peg.3314 or 435590.12.peg.1776

52. Uridine triphosphate:AMP phosphotransferase
   AMP + UTP <=> ADP + UDP  (cytosol)
   Genes: 435590.12.peg.1803 or 435590.12.peg.1804

53. 5'-nucleotidase (dAMP), EC 3.1.3.5, 3.1.3.89
   Water + dAMP(2-) => hydrogenphosphate + 2-deoxyadenosine  (cytosol)
   Genes: 435590.12.peg.153 or 435590.12.peg.154 or 435590.12.peg.2901

54. Deoxyadenosine deaminase, EC 3.5.4.4
   proton + Water + 2-deoxyadenosine => Ammonium + Deoxyinosine  (cytosol)
   Genes: 435590.12.peg.3997

55. 5'-nucleotidase (AMP), EC 3.1.3.5
   Water + AMP => hydrogenphosphate + Adenosine  (cytosol)
   Genes: 435590.12.peg.153 or 435590.12.peg.154 or 435590.12.peg.2901

56. 5'-nucleotidase (dGMP), EC 3.1.3.5, 3.1.3.89
   Water + dGMP => hydrogenphosphate + Deoxyguanosine  (cytosol)
   Genes: 435590.12.peg.153 or 435590.12.peg.154 or 435590.12.peg.2901

57. guanosine-3,5-bis(diphosphate) 3-diphosphatase, EC 3.1.7.2
   Water + Guanosine 3,5-bis(diphosphate) => Diphosphate + GDP  (cytosol)
   Genes: 435590.12.peg.2044

58. ribonucleoside-diphosphate reductase (ADP), EC 1.17.4.1
   ADP + Reduced thioredoxin => Water + dADP + Oxidized thioredoxin  (cytosol)
   Genes: 435590.12.peg.3305 or 435590.12.peg.3306

59. ribonucleoside-diphosphate reductase (GDP), EC 1.17.4.1
   GDP + Reduced thioredoxin => Water + dGDP + Oxidized thioredoxin  (cytosol)
   Genes: 435590.12.peg.3305 or 435590.12.peg.3306

60. ribonucleoside-diphosphate reductase (UDP), EC 1.17.4.1
   Reduced thioredoxin + UDP => Water + dUDP + Oxidized thioredoxin  (cytosol)
   Genes: 435590.12.peg.3305 or 435590.12.peg.3306

61. ribonucleoside-triphosphate reductase (ATP), EC 1.17.4.2
   ATP + Reduced thioredoxin => Water + dATP + Oxidized thioredoxin  (cytosol)
   Genes: 435590.12.peg.3314 or 435590.12.peg.1776

62. ribonucleoside-triphosphate reductase (GTP), EC 1.17.4.2
   GTP + Reduced thioredoxin => Water + dGTP + Oxidized thioredoxin  (cytosol)
   Genes: 435590.12.peg.3314 or 435590.12.peg.1776

63. sulfate adenylyltransferase, EC 2.7.7.4
   proton + ATP + sulfate => Diphosphate + 5'-adenylyl sulfate(2-)  (cytosol)
   Genes: 435590.12.peg.445 or 435590.12.peg.444

64. adenylyl-sulfate kinase, EC 2.7.1.25
   ATP + 5'-adenylyl sulfate(2-) => proton + ADP + (2R,3S,4R,5R)-5-(6-amino-9H-purin-9-yl)-4-hydroxy-2-({[(sulfonatooxy)phosphinato]oxy}methyl)oxolan-3-yl phosphate  (cytosol)
   Genes: 435590.12.peg.446

65. thymidine kinase (ATP:thymidine), EC 2.7.1.145, 2.7.1.21
   ATP + Thymidine => proton + ADP + dTMP  (cytosol)
   Genes: 435590.12.peg.1963

66. UMP kinase, EC 2.7.4.14, 2.7.4.22, 2.7.4.4
   ATP + UMP <=> ADP + UDP  (cytosol)
   Genes: 435590.12.peg.2004

67. ITPcytidine 5-phosphotransferase
   Cytidine + ITP(3-) => proton + CMP + IDP(3-)  (cytosol)
   Genes: 435590.12.peg.283 or 435590.12.peg.2071

68. nucleoside-diphosphate kinase (ATP:IDP), EC 2.7.4.6
   ATP + IDP(3-) <=> ADP + ITP(3-)  (cytosol)
   Genes: 435590.12.peg.499

Genes: 435590.12.peg.2224, 435590.12.peg.2901, 435590.12.peg.1803, 435590.12.peg.1804, 435590.12.peg.3468, 435590.12.peg.446, 435590.12.peg.2154, 435590.12.peg.3526, 435590.12.peg.448, 435590.12.peg.3568, 435590.12.peg.1527, 435590.12.peg.2513, 435590.12.peg.283, 435590.12.peg.2071, 435590.12.peg.3997, 435590.12.peg.1765, 435590.12.peg.1963, 435590.12.peg.3891, 435590.12.peg.1725, 435590.12.peg.3822, 435590.12.peg.3823, 435590.12.peg.456, 435590.12.peg.499, 435590.9.peg.481, 435590.12.peg.153, 435590.12.peg.154, 435590.12.peg.2044, 435590.12.peg.3305, 435590.12.peg.3306, 435590.12.peg.3314, 435590.12.peg.1776, 435590.12.peg.445, 435590.12.peg.444, 435590.12.peg.2084, 435590.12.peg.2004